The Consensus Genome-Scale Metabolic Model of Yeast (hongzhonglu/digital_cell_course): Biosynthesis of unsaturated fatty acids
Organism: Saccharomyces cerevisiae S288C
20 reactions and 4 genes.

1. enoyl-ACP reductase (butanoyl-ACP), EC 1.3.1.104
   H+ + NADPH + trans-but-2-enoyl-ACP -> NADP(+) + butanoyl-ACP  (mitochondrion)
   Genes: ETR1
   Evidence: PMID 11509667

2. enoyl-ACP reductase (hexanoyl-ACP), EC 1.3.1.104
   H+ + NADPH + trans-hex-2-enoyl-ACP -> NADP(+) + hexanoyl-ACP  (mitochondrion)
   Genes: ETR1
   Evidence: PMID 11509667

3. enoyl-ACP reductase (octanoyl-ACP), EC 1.3.1.104
   H+ + NADPH + trans-oct-2-enoyl-ACP -> NADP(+) + octanoyl-ACP  (mitochondrion)
   Genes: ETR1
   Evidence: PMID 11509667

4. B-ketoacyl-CoA reductase ((S)-3-hydroxytetradecanoyl-CoA), EC 1.1.1.330
   H+ + 3-oxotetradecanoyl-CoA + NADPH -> NADP(+) + (S)-3-hydroxytetradecanoyl-CoA  (endoplasmic reticulum membrane)
   Genes: IFA38
   Evidence: PMID 22345606

5. B-ketoacyl-CoA reductase ((S)-3-hydroxypalmitoyl-CoA), EC 1.1.1.330
   H+ + 3-oxopalmitoyl-CoA + NADPH -> NADP(+) + (S)-3-hydroxypalmitoyl-CoA  (endoplasmic reticulum membrane)
   Genes: IFA38
   Evidence: PMID 22345606

6. B-ketoacyl-CoA reductase (3-hydroxyoctadecanoyl-CoA), EC 1.1.1.330
   H+ + 3-oxooctadecanoyl-CoA + NADPH -> NADP(+) + 3-hydroxyoctadecanoyl-CoA  (endoplasmic reticulum membrane)
   Genes: IFA38
   Evidence: PMID 22345606

7. B-ketoacyl-CoA reductase (3-hydroxyicosanoyl-CoA), EC 1.1.1.330
   H+ + 3-oxoicosanoyl-CoA + NADPH -> NADP(+) + 3-hydroxyicosanoyl-CoA  (endoplasmic reticulum membrane)
   Genes: IFA38
   Evidence: PMID 22345606

8. B-ketoacyl-CoA reductase (3-hydroxydocosanoyl-CoA), EC 1.1.1.330
   H+ + 3-oxodocosanoyl-CoA + NADPH -> NADP(+) + 3-hydroxydocosanoyl-CoA  (endoplasmic reticulum membrane)
   Genes: IFA38
   Evidence: PMID 22345606

9. B-ketoacyl-CoA reductase (3-hydroxytetracosanoyl-CoA), EC 1.1.1.330
   H+ + 3-oxotetracosanoyl-CoA + NADPH -> NADP(+) + 3-hydroxytetracosanoyl-CoA  (endoplasmic reticulum membrane)
   Genes: IFA38
   Evidence: PMID 22345606
   Note: MetaNetX ID curated (PR #220)

10. B-ketoacyl-CoA reductase ((S)-3-hydroxyhexacosanoyl-CoA), EC 1.1.1.330
   H+ + 3-oxohexacosanoyl-CoA + NADPH -> NADP(+) + (S)-3-hydroxyhexacosanoyl-CoA  (endoplasmic reticulum membrane)
   Genes: IFA38
   Evidence: PMID 22345606

11. trans-2-enoyl-CoA reductase (n-C14:0CoA), EC 1.3.1.93
   H+ + NADPH + trans-tetradec-2-enoyl-CoA -> myristoyl-CoA + NADP(+)  (endoplasmic reticulum membrane)
   Genes: TSC13
   Evidence: PMID 22345606

12. trans-2-enoyl-CoA reductase (n-C16:0CoA), EC 1.3.1.93
   H+ + NADPH + trans-hexadec-2-enoyl-CoA -> palmitoyl-CoA + NADP(+)  (endoplasmic reticulum membrane)
   Genes: TSC13
   Evidence: PMID 22345606

13. palmitoyl-CoA desaturase (n-C16:0CoA -> n-C16:1CoA), ER membrane, EC 1.14.19.1
   H+ + palmitoyl-CoA + oxygen + NADH -> 2 H2O + palmitoleoyl-CoA(4-) + NAD  (endoplasmic reticulum membrane)
   Genes: OLE1
   Evidence: PMID 22345606

14. trans-2-enoyl-CoA reductase (n-C18:0CoA), EC 1.3.1.93
   H+ + NADPH + trans-octadec-2-enoyl-CoA -> stearoyl-CoA + NADP(+)  (endoplasmic reticulum membrane)
   Genes: TSC13
   Evidence: PMID 22345606

15. stearoyl-CoA desaturase (n-C18:0CoA -> n-C18:1CoA), ER membrane, EC 1.14.19.1
   H+ + stearoyl-CoA + oxygen + NADH -> 2 H2O + NAD + oleoyl-CoA  (endoplasmic reticulum membrane)
   Genes: OLE1
   Evidence: PMID 22345606

16. trans-2-enoyl-CoA reductase (n-C20:0CoA), EC 1.3.1.93
   H+ + NADPH + trans-icos-2-enoyl-CoA -> icosanoyl-CoA + NADP(+)  (endoplasmic reticulum membrane)
   Genes: TSC13
   Evidence: PMID 22345606

17. trans-2-enoyl-CoA reductase (n-C22:0CoA), EC 1.3.1.93
   H+ + NADPH + trans-docos-2-enoyl-CoA -> docosanoyl-CoA + NADP(+)  (endoplasmic reticulum membrane)
   Genes: TSC13
   Evidence: PMID 22345606

18. trans-2-enoyl-CoA reductase (n-C24:0CoA), EC 1.3.1.93
   H+ + NADPH + trans-tetracos-2-enoyl-CoA -> tetracosanoyl-CoA + NADP(+)  (endoplasmic reticulum membrane)
   Genes: TSC13
   Evidence: PMID 22345606

19. trans-2-enoyl-CoA reductase (n-C26:0CoA), EC 1.3.1.93
   H+ + NADPH + trans-hexacos-2-enoyl-CoA -> NADP(+) + hexacosanoyl-CoA  (endoplasmic reticulum membrane)
   Genes: TSC13
   Evidence: PMID 22345606

20. palmitoyl-CoA hydrolase, EC 3.1.2.-, 3.1.2.2
   H2O + trans-2,cis-9-octadecadienoyl-CoA -> CoA + H+ + (9Z,12Z)-octadecadienoate  (cytoplasm)
   Note: metabolites observed in metabolomics data (PR #156)